Phenylpropanoid biosynthesis in Salmonella enterica subsp enterica serovar Agona str 60 O 08
Subsystem of AGORA2 Salmonella enterica subsp enterica serovar Agona str 60 O 08, a genome-scale metabolic model of Salmonella enterica subsp enterica serovar Agona str 60 O 08, version 2.01. It holds 4 reactions and 2 genes.

1. Coniferyl aldehyde:NADP oxidoreductase (CALDHOR)
   Coniferaldehyde + H2O + NADP+ ⇌ Ferulate + 2 H+ + NADPH  (cytosol)
   Genes: SA60_RS17230 or WP_000173208.1

2. Coniferyl aldehyde:NAD oxidoreductase (CALDOR)
   Coniferaldehyde + H2O + NAD+ ⇌ Ferulate + 2 H+ + NADH  (cytosol)
   Genes: WP_000173208.1 or SA60_RS17230

3. sinapoyl aldehyde:NADP oxidoreductase (SALDOR)
   H2O + NADP+ + Sinapaldehyde ⇌ 2 H+ + NADPH + Sinapate  (cytosol)
   Genes: WP_000173208.1 or SA60_RS17230

4. sinapoyl aldehyde:NAD oxidoreductase (SPLALDOR)
   H2O + NAD+ + Sinapaldehyde ⇌ 2 H+ + NADH + Sinapate  (cytosol)
   Genes: WP_000173208.1 or SA60_RS17230

Genes: SA60_RS17230, WP_000173208.1